One subsystem of Gut microbiome atlas model msp_1111, a genome-scale metabolic model of [Clostridium] sp. CAG:568 (metagenomic species pangenome msp_1111): 4 reactions.
The model file names no subsystems; reactions are grouped by the subsystem or pathway that their identifiers have in BiGG, VMH, KEGG or MetaCyc, so a group may be only a fragment of its pathway.

1. ATP:D-glucose 6-phosphotransferase, EC 2.7.1.1, 2.7.1.2
   ATP + D-Glucose => ADP + D-glucose-6-phosphate  (cytosol)

2. myo-Inositol:NAD+ 2-oxidoreductase, EC 1.1.1.18
   NADH + H+ + 2-Inosose => NAD + L-Inositol  (cytosol)

3. dTDPglucose 4,6-hydro-lyase, EC 4.2.1.46
   dTDPglucose => H2O + dTDP-4-oxo-6-deoxy-D-glucose  (cytosol)

4. dTDP-6-deoxy-L-mannose:NADP+ 4-oxidoreductase, EC 1.1.1.133
   NADPH + H+ + dTDP-4-oxo-L-rhamnose => NADP + dTDP-rhamnose  (cytosol)

Subsystem: Streptomycin biosynthesis